One subsystem of KBase model GCF_000340885.1, a genome-scale metabolic model of Clostridium saccharoperbutylacetonicum N1-4(HMT): 8 reactions and 9 genes.
The model file names no subsystems; reactions are grouped by the subsystem or pathway that their identifiers have in BiGG, VMH, KEGG or MetaCyc, so a group may be only a fragment of its pathway.

reaction | equation | compartment | EC | gene rule | PMID
acetyl-CoA:3-methyl-2-oxobutanoate C-acetyltransferase (thioester-hydrolysing, carboxymethyl-forming) | H2O + Acetyl-CoA + 3-Methyl-2-oxobutanoate -> CoA + H+ + 2-Isopropylmalate | cytosol | 2.3.3.13, 4.1.3.12 | CSPA_RS15095 and CSPA_RS16370 | -
2-Isopropylmalate hydro-lyase | 2-Isopropylmalate <-> H2O + 2-Isopropylmaleate | cytosol | 4.2.1.33 | CSPA_RS01370 or CSPA_RS01365 or (CSPA_RS01365 and CSPA_RS01370) | -
3-Isopropylmalate hydro-lyase | 3-Isopropylmalate <-> H2O + 2-Isopropylmaleate | cytosol | 4.2.1.33 | CSPA_RS01370 or CSPA_RS01365 or (CSPA_RS01365 and CSPA_RS01370) | -
(S)-2-Aceto-2-hydroxybutanoate:NADP+ oxidoreductase (isomerizing) | 2-Aceto-2-hydroxybutanoate <-> (R)-3-Hydroxy-3-methyl-2-oxopentanoate | cytosol | 1.1.1.86, 5.4.99.3 | CSPA_RS01390 | -
(R)-2,3-Dihydroxy-3-methylpentanoate:NADP+ oxidoreductase (isomerizing) | NADP + 2,3-Dihydroxy-3-methylvalerate <-> NADPH + H+ + (R)-3-Hydroxy-3-methyl-2-oxopentanoate | cytosol | 1.1.1.86 | CSPA_RS01390 | -
3-Isopropylmalate:NAD+ oxidoreductase | NAD + 3-Isopropylmalate <-> NADH + H+ + 2-isopropyl-3-oxosuccinate | cytosol | 1.1.1.85 | CSPA_RS01375 | -
(R)-2,3-Dihydroxy-3-methylpentanoate hydro-lyase | 2,3-Dihydroxy-3-methylvalerate -> H2O + 3MOP | cytosol | 4.2.1.9 | CSPA_RS10915 and CSPA_RS01380 and CSPA_RS21180 | -
(R)-2,3-Dihydroxy-3-methylbutanoate:NADP+ oxidoreductase (isomerizing) | NADP + 2,3-Dihydroxy-isovalerate <-> NADPH + H+ + 2-Oxo-3-hydroxyisovalerate | cytosol | 1.1.1.86 | CSPA_RS01390 | -

Genes: CSPA_RS15095, CSPA_RS16370, CSPA_RS01390, CSPA_RS01370, CSPA_RS01365, CSPA_RS01375, CSPA_RS10915, CSPA_RS01380, CSPA_RS21180

Subsystem: Valine, leucine and isoleucine biosynthesis